One subsystem of Generated by homology with MetaCyc database (JunGeng/Microbiota-D3), a genome-scale metabolic model of Pseudocoprococcus catus: 3 reactions and 2 genes.

reaction | equation | compartment | EC | gene rule | PMID
dTDP kinase | ATP + dTDP → ADP + dTTP | system | 2.7.4.6 | WP_015513742.1 | -
dCDP kinase | ATP + dCDP → ADP + dCTP | system | 2.7.4.6 | WP_015513742.1 | -
dTMP synthase;thymidylate synthase;5,10-methylenetetrahydrofolate:dUMP C-methyltransferase | dUMP + (-)CH2H4folate → DIHYDROFOLATE-GLU-N + dTMP | system | 2.1.1.45 | WP_015514705.1 | -

Subsystem: pyrimidine deoxyribonucleotides de novo biosynthesis IV